D-galactose detoxification in an organism or community that the file does not name
Subsystem of filtered-Reactions.tbl (DriesClose/Validation-PaRMMoSaHN), a genome-scale metabolic model of an organism or community that the file does not name. It holds 7 reactions and 4 genes.

1. UDPglucose 4-epimerase (rxn00214_c0), EC 5.1.3.2
   UDP-glucose <=> UDP-galactose  (cytosol)
   Genes: MAHDIM_11410

2. UTP:alpha-D-galactose-1-phosphate uridylyltransferase (rxn00355_c0), EC 2.7.7.64, 2.7.7.10
   UTP + D-Galactose 1-phosphate <=> PPi + UDP-galactose  (cytosol)
   Genes: MAHDIM_04900

3. UDP-N-acetyl-D-glucosamine 4-epimerase (rxn00295_c0), EC 5.1.3.2
   UDP-N-acetylglucosamine <=> UDP-N-acetyl-D-galactosamine  (cytosol)
   Genes: MAHDIM_01670 or MAHDIM_11410

4. ATP:D-galactose 1-phosphotransferase (rxn00808_c0), EC 2.7.1.6
   ATP + Galactose => H+ + ADP + D-Galactose 1-phosphate  (cytosol)
   Genes: MAHDIM_11430

5. dTDPglucose 4-epimerase (rxn02138_c0), EC 5.1.3.2
   dTDPglucose <=> dTDP-galactose  (cytosol)
   Genes: MAHDIM_11410

6. ATP:D-galactose 1-phosphotransferase (rxn15120_c0), EC 2.7.1.6
   ATP + beta D-Galactose => H+ + ADP + D-Galactose 1-phosphate  (cytosol)
   Genes: MAHDIM_11430

7. ATP:D-galactose 1-phosphotransferase (rxn15121_c0), EC 2.7.1.6
   ATP + alpha-D-Galactose => H+ + ADP + D-Galactose 1-phosphate  (cytosol)
   Genes: MAHDIM_11430